Lactobacillus sp. 66c (Tjmoutinho/Lactobacillus): Amino sugar and nucleotide sugar metabolism
Organism: Lactobacillus equicursoris 66c
14 reactions and 18 genes.
The model file names no subsystems; reactions are grouped by the subsystem or pathway that their identifiers have in BiGG, VMH, KEGG or MetaCyc, so a group may be only a fragment of its pathway.

1. CDP-3,6-dideoxy-D-glucose 2-epimerase, EC 5.1.3.10
   CDPparatose ⇌ CDPtyvelose  (cytosol)
   Genes: 872326_._3_._peg_._1034 or 872326_._3_._peg_._1242

2. N-Acetyl-D-glucosamine-6-phosphate amidohydrolase, EC 3.5.1.25
   H2O + N-Acetyl-D-glucosamine 6-phosphate ⇌ Acetate + D-Glucosamine phosphate  (cytosol)
   Genes: 872326_._3_._peg_._1913

3. D-glucosamine-6-phosphate aminohydrolase (ketol isomerizing), EC 3.5.99.6
   H2O + D-Glucosamine phosphate → NH3 + D-fructose-6-phosphate  (cytosol)
   Genes: 872326_._3_._peg_._187

4. D-Glucosamine 1-phosphate 1,6-phosphomutase, EC 5.4.2.10
   D-Glucosamine1-phosphate ⇌ D-Glucosamine phosphate  (cytosol)
   Genes: 872326_._3_._peg_._129

5. UTP:alpha-D-xylose-1-phosphate uridylyltransferase, EC 2.7.7.11
   UTP + alpha-D-Xylose 1-phosphate ⇌ PPi + H+ + UDP-xylose  (cytosol)
   Genes: 872326_._3_._peg_._406

6. UDP-N-acetylmuramate:NADP+ oxidoreductase, EC 1.1.1.158, 1.3.1.98
   NADP + UDP-MurNAc ⇌ NADPH + H+ + UDP-N-acetylglucosamine enolpyruvate  (cytosol)
   Genes: 872326_._3_._peg_._122

7. Phosphoenolpyruvate:UDP-N-acetyl-D-glucosamine 1-carboxyvinyl-transferase, EC 2.5.1.7
   UDP-N-acetylglucosamine + Phosphoenolpyruvate ⇌ Phosphate + UDP-N-acetylglucosamine enolpyruvate  (cytosol)
   Genes: 872326_._3_._peg_._1068 or 872326_._3_._peg_._859

8. Acetyl-CoA:D-glucosamine-1-phosphate N-acetyltransferase, EC 2.3.1.157
   Acetyl-CoA + D-Glucosamine1-phosphate → CoA + H+ + N-Acetyl-D-glucosamine1-phosphate  (cytosol)
   Genes: (872326_._3_._peg_._1061 or 872326_._3_._peg_._852) and (872326_._3_._peg_._1061 or 872326_._3_._peg_._852)

9. UTP:N-acetyl-alpha-D-glucosamine-1-phosphate uridylyltransferase, EC 2.7.7.23
   UTP + N-Acetyl-D-glucosamine1-phosphate ⇌ PPi + UDP-N-acetylglucosamine  (cytosol)
   Genes: ((872326_._3_._peg_._1061 or 872326_._3_._peg_._852) and (872326_._3_._peg_._1061 or 872326_._3_._peg_._852)) or 872326_._3_._peg_._2072

10. UDP-N-acetyl-D-glucosamine 2-epimerase, EC 3.2.1.183, 5.1.3.14
   H2O + UDP-N-acetylglucosamine → UDP + N-Acetyl-D-mannosamine  (cytosol)
   Genes: 872326_._3_._peg_._1034 or 872326_._3_._peg_._1242

11. ATP:N-acyl-D-mannosamine 6-phosphotransferase, EC 2.7.1.60
   ATP + N-Acetyl-D-mannosamine ⇌ ADP + H+ + N-Acetylmannosamine 6-phosphate  (cytosol)
   Genes: 872326_._3_._peg_._669

12. UDP-N-acetyl-D-glucosamine 4-epimerase, EC 5.1.3.2, 5.1.3.7
   UDP-N-acetylglucosamine ⇌ UDP-N-acetyl-D-galactosamine  (cytosol)
   Genes: 872326_._3_._peg_._1888

13. UDP-N-acetyl-D-glucosamine 2-epimerase, EC 5.1.3.14
   UDP-N-acetylglucosamine ⇌ UDP-N-acetyl-D-mannosamine  (cytosol)
   Genes: 872326_._3_._peg_._1034 or 872326_._3_._peg_._1242

14. ATP:D-galacturonate 1-phosphotransferase, EC 2.7.1.44
   ATP + D-Galacturonate ⇌ ADP + H+ + D-Galacturonate 1-phosphate  (cytosol)
   Genes: 872326_._3_._peg_._1202 or 872326_._3_._peg_._1203 or 872326_._3_._peg_._994 or 872326_._3_._peg_._995

Genes: 872326_._3_._peg_._1034, 872326_._3_._peg_._1242, 872326_._3_._peg_._1888, 872326_._3_._peg_._1913, 872326_._3_._peg_._406, 872326_._3_._peg_._669, 872326_._3_._peg_._187, 872326_._3_._peg_._122, 872326_._3_._peg_._1068, 872326_._3_._peg_._859, 872326_._3_._peg_._1061, 872326_._3_._peg_._852, 872326_._3_._peg_._1202, 872326_._3_._peg_._1203, 872326_._3_._peg_._994, 872326_._3_._peg_._995, 872326_._3_._peg_._129, 872326_._3_._peg_._2072